Path2Models BMID000000142491: Peptidoglycan biosynthesis
Organism: Streptococcus pneumoniae SPNA45
17 reactions and 14 genes.
The model assigns no subsystems; reactions are grouped by the KEGG pathway of their KEGG reaction, so a group may be only a fragment of its pathway. Arrows are two-way because the pipeline did not curate directions.

1. UDP-N-acetylmuramoyl-L-alanyl-D-glutamyl-meso-2,6-diaminoheptanedioate:D-alanyl-D-alanine ligase(ADP-forming), EC 6.3.2.10, 6.3.2.15
   H(+) + UDP-N-acetylmuramoyl-L-alanyl-D-glutamyl-6-carboxy-L-lysyl-D-alanyl-D-alanine + ADP + phosphate ⇌ UDP-N-acetylmuramoyl-L-alanyl-D-gamma-glutamyl-meso-2,6-diaminoheptanedioate(4-) + ATP + D-alanyl-D-alanine  (intracellular)
   Genes: SPNA45_00571

2. D-alanine:D-alanine ligase (ADP-forming), EC 6.3.2.4
   H(+) + D-alanyl-D-alanine + ADP + phosphate ⇌ 2 D-alanine zwitterion + ATP  (intracellular)
   Genes: SPNA45_00570

3. UDP-N-acetylmuramoyl-L-alanyl-D-glutamyl-L-lysine:alanyl-D-alanine ligase (ADP-forming), EC 6.3.2.10
   H(+) + ADP + UDP-N-acetyl-alpha-D-muramoyl-L-alanyl-gamma-D-glutamyl-L-lysyl-D-alanyl-D-alanine + phosphate ⇌ ATP + D-alanyl-D-alanine + UDP-N-acetylmuramoyl-L-alanyl-D-gamma-glutamyl-L-lysine(3-)  (intracellular)
   Genes: SPNA45_00571

4. UDP-N-acetylmuramoyl-L-alanyl-D-glutamate:L-lysine gamma-ligase (ADP-forming), EC 6.3.2.7
   H(+) + ADP + UDP-N-acetylmuramoyl-L-alanyl-D-gamma-glutamyl-L-lysine(3-) + phosphate ⇌ ATP + L-lysinium(1+) + UDP-N-acetylmuramoyl-L-alanyl-D-glutamate(4-)  (intracellular)
   Genes: SPNA45_00691

5. UDP-N-acetylmuramoyl-L-alanyl-D-glutamate:(L)-meso-2,6-diaminoheptanedioate gamma-ligase (ADP-forming), EC 6.3.2.13
   H(+) + UDP-N-acetylmuramoyl-L-alanyl-D-gamma-glutamyl-meso-2,6-diaminoheptanedioate(4-) + ADP + phosphate ⇌ ATP + meso-2,6-diaminopimelic acid dizwitterion + UDP-N-acetylmuramoyl-L-alanyl-D-glutamate(4-)  (intracellular)
   Genes: SPNA45_00636

6. UDP-N-acetylmuramoyl-L-alanine:D-glutamate ligase(ADP-forming), EC 6.3.2.9
   H(+) + ADP + phosphate + UDP-N-acetylmuramoyl-L-alanyl-D-glutamate(4-) ⇌ UDP-N-acetylmuramoyl-L-alaninate(3-) + ATP + D-glutamate  (intracellular)
   Genes: SPNA45_01026

7. UDP-N-acetylmuramate:L-alanine ligase (ADP-forming), EC 6.3.2.8
   H(+) + UDP-N-acetylmuramoyl-L-alaninate(3-) + ADP + phosphate ⇌ ATP + L-alanine zwitterion + UDP-N-acetyl-alpha-D-muramate  (intracellular)
   Genes: SPNA45_00699

8. UDP-N-acetylmuramate:NADP+ oxidoreductase, EC 1.1.1.158
   H(+) + NADH(2-) + UDP-N-acetyl-3-O-(1-carboxylatovinyl)-alpha-D-glucosamine ⇌ UDP-N-acetyl-alpha-D-muramate + NAD(+)  (intracellular)
   Genes: SPNA45_00814

9. UDP-N-acetylmuramate:NADP+ oxidoreductase, EC 1.1.1.158
   H(+) + UDP-N-acetyl-3-O-(1-carboxylatovinyl)-alpha-D-glucosamine + NADPH ⇌ NADP(+) + UDP-N-acetyl-alpha-D-muramate  (intracellular)
   Genes: SPNA45_00814

10. undecaprenyl-diphosphate phosphohydrolase, EC 3.6.1.27
   H2O + Undecaprenyl diphosphate ⇌ H(+) + ditrans,octacis-undecaprenyl phosphate + phosphate  (intracellular)
   Genes: SPNA45_01602

11. UDPMurAc(oyl-L-Ala-D-gamma-Glu-L-Lys-D-Ala-D-Ala):undecaprenyl-phosphate phospho-N-acetylmuramoyl-pentapeptide-transferase, EC 2.7.8.13
   undecaprenyldiphosphonato-N-acetylmuramoyl-L-alanyl-D-gamma-glutamyl-L-lysyl-D-alanyl-D-alanine + UMP(2-) ⇌ UDP-N-acetyl-alpha-D-muramoyl-L-alanyl-gamma-D-glutamyl-L-lysyl-D-alanyl-D-alanine + ditrans,octacis-undecaprenyl phosphate  (intracellular)
   Genes: SPNA45_01701

12. UDP-N-acetylmuramoyl-L-alanyl-gamma-D-glutamyl-meso-2,6-diaminopimeloyl-D-alanyl-D-alanine:undecaprenyl-phosphate phospho-N-acetylmuramoyl-pentapeptide-transferase, EC 2.7.8.13
   UDP-N-acetylmuramoyl-L-alanyl-D-glutamyl-6-carboxy-L-lysyl-D-alanyl-D-alanine + ditrans,octacis-undecaprenyl phosphate ⇌ N-acetylmuramoyl-L-alanyl-D-glutamyl-meso-2,6-diaminopimelyl-D-alanyl-D-alanine-diphosphoundecaprenol + UMP(2-)  (intracellular)
   Genes: SPNA45_01701

13. UDP-N-acetyl-D-glucosamine:undecaprenyl-diphospho-N-acetylmuramoyl-L-alanyl-gamma-D-glutamyl-meso-2,6-diaminopimeloyl-D-alanyl-D-alanine 4-beta-N-acetylglucosaminlytransferase, EC 2.4.1.227
   H(+) + N-acetylmuramoyl-L-alanyl-D-glutamyl-meso-2,6-diaminopimelyl-D-alanyl-D-alanine-diphosphoundecaprenyl-N-acetylglucosamine + UDP ⇌ N-acetylmuramoyl-L-alanyl-D-glutamyl-meso-2,6-diaminopimelyl-D-alanyl-D-alanine-diphosphoundecaprenol + UDP-N-acetyl-alpha-D-glucosamine(2-)  (intracellular)
   Genes: SPNA45_01027

14. Phosphoenolpyruvate:UDP-N-acetyl-D-glucosamine 1-carboxyvinyl-transferase, EC 2.5.1.7
   UDP-N-acetyl-alpha-D-glucosamine(2-) + phosphoenolpyruvate ⇌ UDP-N-acetyl-3-O-(1-carboxylatovinyl)-alpha-D-glucosamine + phosphate  (intracellular)
   Genes: SPNA45_00251 or SPNA45_01376

15. UDP-N-acetyl-D-glucosamine:N-acetyl-alpha-D-muramyl(oyl-L-Ala-gamma-D-Glu-L-Lys-D-Ala-D-Ala)-diphosphoundecaprenol 4-beta-N-acetylglucosaminlytransferase, EC 2.4.1.227
   H(+) + undecaprenyldiphosphonato-N-acetyl-(N-acetylglucosaminyl)muramoyl-L-alanyl-gamma-D-glutamyl-L-lysyl-D-alanyl-D-alanine + UDP ⇌ undecaprenyldiphosphonato-N-acetylmuramoyl-L-alanyl-D-gamma-glutamyl-L-lysyl-D-alanyl-D-alanine + UDP-N-acetyl-alpha-D-glucosamine(2-)  (intracellular)
   Genes: SPNA45_01027

16. L-alanyl-tRNA:undecaprenyl-diphospho-N-acetylmuramoyl-(N-acetylglucosamine)-L-alanyl-gamma-D-glutamyl-L-lysyl-(L-alanyl)-D-alanyl-D-alanine alanyltransferase, EC 2.3.2.-
   Undecaprenyl-diphospho-N-acetylmuramoyl-(N-acetylglucosamine)-L-alanyl-gamma-D-glutamyl-L-lysyl-(L-alanyl-L-alanyl)-D-alanyl-D-alanine + tRNA(Ala) ⇌ Undecaprenyl-diphospho-N-acetylmuramoyl-(N-acetylglucosamine)-L-alanyl-gamma-D-glutamyl-L-lysyl-(L-alanyl)-D-alanyl-D-alanine + Ala-tRNA(Ala)  (intracellular)
   Genes: SPNA45_01490

17. L-alanyl-tRNA:undecaprenyl-diphospho-N-acetylmuramoyl-(N-acetylglucosamine)-L-alanyl-gamma-D-glutamyl-L-lysyl-D-alanyl-D-alanine N6-alanyltransferase, EC 2.3.2.10
   undecaprenyldiphosphonato-N-acetyl-(N-acetylglucosaminyl)muramoyl-L-alanyl-gamma-D-glutamyl-L-lysyl-D-alanyl-D-alanine + Ala-tRNA(Ala) ⇌ Undecaprenyl-diphospho-N-acetylmuramoyl-(N-acetylglucosamine)-L-alanyl-gamma-D-glutamyl-L-lysyl-(L-alanyl)-D-alanyl-D-alanine + tRNA(Ala)  (intracellular)
   Genes: SPNA45_01491